One subsystem of Model Exported from COBRA Toolbox (emilpaulitz/PCM), a genome-scale metabolic model of an organism or community that the file does not name: 5 reactions and 6 genes.

1. rxn07456, EC 6.3.5.5
   2 Adenosine 5-triphosphate + Ammonia + Bicarbonate → 2 Adenosine 5-diphosphate + Orthophosphate + 2 H+, proton + Carbamoyl phosphate  (chloroplast)
   Genes: ATN13_1G36750 or ATN13_3G36840

2. 2-(Nomega-L-arginino)succinate arginine-lyase (fumarate-forming), EC 4.3.2.1
   N-(L-Arginino)succinate ⇌ L-Arginine + 2 H+, proton + Fumarate  (chloroplast)
   Genes: ATN13_5G19190

3. L-arginine amidinohydrolase, EC 3.5.3.1
   H2O, water + L-Arginine ⇌ L-Ornithine + Urea  (chloroplast)
   Genes: At4g08870
   Note: Imported from aragem model, gpr from Uniprot

4. Carbamoyl-phosphate:L-ornithine carbamoyltransferase, EC 2.1.3.3
   L-Ornithine + Carbamoyl phosphate ⇌ Orthophosphate + L-Citrulline  (chloroplast)
   Genes: ATN13_1G67720

5. L-Citrulline:L-aspartate ligase (AMP-forming), EC 6.3.4.5
   Adenosine 5-triphosphate + Aspartate + L-Citrulline → Diphosphate, Pyrophosphate + Adenosine 5-monophosphate + N-(L-Arginino)succinate  (chloroplast)
   Genes: ATN13_4G31850

Genes: ATN13_5G19190, ATN13_1G67720, ATN13_4G31850, ATN13_1G36750, ATN13_3G36840, At4g08870

Subsystem: MetaCyc:urea cycle